3-hydroxypropanoate cycle in an organism or community that the file does not name
Subsystem of Generated by homology with MetaCyc database (JunGeng/Microbiota-D3), a genome-scale metabolic model of an organism or community that the file does not name. It holds 3 reactions and 4 genes.

- ATP + hydrogencarbonate + propanoyl-CoA <-> ADP + (S)-methylmalonyl-CoA + H+ + phosphate in the system. propionyl-CoA carboxylase;propionyl CoA carboxylase (EC 6.4.1.3), encoded by WP_004465655.1.
- acetyl-CoA + a [BCCP dimer]-N6-carboxybiotinyl-L-lysine -> malonyl-CoA + a [BCCP dimer]-N6-biotinyl-L-lysine in the system. acetyl-CoA carboxyltransferase;acetyl-CoA carboxylase;acetyl-CoA carboxytransferase;acetyl/propionyl-coa carboxylase alpha chain;Biotin carboxylase;acetyl CoA carboxytransferase (EC 2.1.3.15), encoded by WP_003532024.1 or WP_004465655.1 or WP_044929012.1.
- ATP + hydrogencarbonate + a [BCCP dimer]-N6-biotinyl-L-lysine -> ADP + H+ + phosphate + a [BCCP dimer]-N6-carboxybiotinyl-L-lysine in the system. biotin carboxylase;Biotin carboxylase (EC 6.3.4.14), encoded by WP_004465655.1 or WP_044928867.1.